Model Exported from COBRA Toolbox (emilpaulitz/PCM): Water-water cycle (part 4 of 47)
Organism: an organism or community that the file does not name
1231 reactions and 67 genes.

136. photosystem I (PSI_h_EXP_16), EC 1.97.1.12
   Oxidized ferredoxin + Photon + Reduced plastocyanin + 0.00779213 prot_G00015 + 0.0145033 prot_G00082 + 0.00905254 prot_G00140 + 0.0101651 prot_G00275 + 0.0110078 prot_G00433 + 0.00904034 prot_G00725 + 0.0137037 prot_G01061 + 0.00888745 prot_G01092 + 0.01352 prot_G01126 + 0.0110085 prot_G01484 + 0.0500043 prot_G01580 + 0.0261082 prot_G01590 + 0.00296727 prot_P56768 + 0.00359532 prot_P56769 + 0.00648722 prot_P62090 -> Reduced ferredoxin + Oxidized plastocyanin  (chloroplast)
   Genes: ATSah_0_CG10220 and ATSah_0_CG10690 and ATSah_0_1G17180 and ATSah_0_1G37070 and ATSah_0_1G37990 and ATSah_0_1G50100 and ATSah_0_2G46910 and ATSah_0_3G25290 and ATSah_0_4G13720 and ATSah_0_4G20600 and ATSah_0_4G37200 and ATSah_0_5G62160 and AtCg00510 and AtCg00630 and AtCg01060
   KEGG R09542; MetaNetX MNXR112961

137. Mehler reaction, oxygen reduction from PSI (O2redPSI_h_EXP_160), EC 1.97.1.12
   O2, oxygen + Reduced ferredoxin + 0.00779213 prot_G00015 + 0.0145033 prot_G00082 + 0.00905254 prot_G00140 + 0.0101651 prot_G00275 + 0.0110078 prot_G00433 + 0.00904034 prot_G00725 + 0.0137037 prot_G01061 + 0.00888745 prot_G01092 + 0.01352 prot_G01126 + 0.0110085 prot_G01484 + 0.0500043 prot_G01580 + 0.0496691 prot_G01653 + 0.00296727 prot_P56768 + 0.00359532 prot_P56769 + 0.00648722 prot_P62090 -> Oxidized ferredoxin + Superoxide  (chloroplast)
   Genes: ATSah_0_CG10680 and ATSah_0_CG10690 and ATSah_0_1G17180 and ATSah_0_1G37070 and ATSah_0_1G37990 and ATSah_0_1G50100 and ATSah_0_2G46910 and ATSah_0_3G25290 and ATSah_0_4G13720 and ATSah_0_4G20600 and ATSah_0_4G37200 and ATSah_0_5G62160 and AtCg00510 and AtCg00630 and AtCg01060

138. photosystem I (PSI_h_EXP_160), EC 1.97.1.12
   Oxidized ferredoxin + Photon + Reduced plastocyanin + 0.00779213 prot_G00015 + 0.0145033 prot_G00082 + 0.00905254 prot_G00140 + 0.0101651 prot_G00275 + 0.0110078 prot_G00433 + 0.00904034 prot_G00725 + 0.0137037 prot_G01061 + 0.00888745 prot_G01092 + 0.01352 prot_G01126 + 0.0110085 prot_G01484 + 0.0500043 prot_G01580 + 0.0496691 prot_G01653 + 0.00296727 prot_P56768 + 0.00359532 prot_P56769 + 0.00648722 prot_P62090 -> Reduced ferredoxin + Oxidized plastocyanin  (chloroplast)
   Genes: ATSah_0_CG10680 and ATSah_0_CG10690 and ATSah_0_1G17180 and ATSah_0_1G37070 and ATSah_0_1G37990 and ATSah_0_1G50100 and ATSah_0_2G46910 and ATSah_0_3G25290 and ATSah_0_4G13720 and ATSah_0_4G20600 and ATSah_0_4G37200 and ATSah_0_5G62160 and AtCg00510 and AtCg00630 and AtCg01060
   KEGG R09542; MetaNetX MNXR112961

139. Mehler reaction, oxygen reduction from PSI (O2redPSI_h_EXP_17), EC 1.97.1.12
   O2, oxygen + Reduced ferredoxin + 0.00779213 prot_G00015 + 0.0145033 prot_G00082 + 0.00905254 prot_G00140 + 0.0101651 prot_G00275 + 0.0110078 prot_G00433 + 0.00904034 prot_G00725 + 0.0137037 prot_G01061 + 0.00888745 prot_G01092 + 0.01352 prot_G01126 + 0.0110085 prot_G01484 + 0.0261082 prot_G01590 + 0.0500043 prot_G01688 + 0.00296727 prot_P56768 + 0.00359532 prot_P56769 + 0.00648722 prot_P62090 -> Oxidized ferredoxin + Superoxide  (chloroplast)
   Genes: ATSah_0_CG10220 and ATSah_0_CG10650 and ATSah_0_1G17180 and ATSah_0_1G37070 and ATSah_0_1G37990 and ATSah_0_1G50100 and ATSah_0_2G46910 and ATSah_0_3G25290 and ATSah_0_4G13720 and ATSah_0_4G20600 and ATSah_0_4G37200 and ATSah_0_5G62160 and AtCg00510 and AtCg00630 and AtCg01060

140. photosystem I (PSI_h_EXP_17), EC 1.97.1.12
   Oxidized ferredoxin + Photon + Reduced plastocyanin + 0.00779213 prot_G00015 + 0.0145033 prot_G00082 + 0.00905254 prot_G00140 + 0.0101651 prot_G00275 + 0.0110078 prot_G00433 + 0.00904034 prot_G00725 + 0.0137037 prot_G01061 + 0.00888745 prot_G01092 + 0.01352 prot_G01126 + 0.0110085 prot_G01484 + 0.0261082 prot_G01590 + 0.0500043 prot_G01688 + 0.00296727 prot_P56768 + 0.00359532 prot_P56769 + 0.00648722 prot_P62090 -> Reduced ferredoxin + Oxidized plastocyanin  (chloroplast)
   Genes: ATSah_0_CG10220 and ATSah_0_CG10650 and ATSah_0_1G17180 and ATSah_0_1G37070 and ATSah_0_1G37990 and ATSah_0_1G50100 and ATSah_0_2G46910 and ATSah_0_3G25290 and ATSah_0_4G13720 and ATSah_0_4G20600 and ATSah_0_4G37200 and ATSah_0_5G62160 and AtCg00510 and AtCg00630 and AtCg01060
   KEGG R09542; MetaNetX MNXR112961

141. Mehler reaction, oxygen reduction from PSI (O2redPSI_h_EXP_18), EC 1.97.1.12
   O2, oxygen + Reduced ferredoxin + 0.00779213 prot_G00015 + 0.0145033 prot_G00082 + 0.00905254 prot_G00140 + 0.0101651 prot_G00275 + 0.0110078 prot_G00433 + 0.00904034 prot_G00725 + 0.0137037 prot_G01061 + 0.00888745 prot_G01092 + 0.01352 prot_G01126 + 0.0110085 prot_G01484 + 0.0261082 prot_G01590 + 0.0500043 prot_G01687 + 0.00296727 prot_P56768 + 0.00359532 prot_P56769 + 0.00648722 prot_P62090 -> Oxidized ferredoxin + Superoxide  (chloroplast)
   Genes: ATSah_0_CG10220 and ATSah_0_CG10590 and ATSah_0_1G17180 and ATSah_0_1G37070 and ATSah_0_1G37990 and ATSah_0_1G50100 and ATSah_0_2G46910 and ATSah_0_3G25290 and ATSah_0_4G13720 and ATSah_0_4G20600 and ATSah_0_4G37200 and ATSah_0_5G62160 and AtCg00510 and AtCg00630 and AtCg01060

142. photosystem I (PSI_h_EXP_18), EC 1.97.1.12
   Oxidized ferredoxin + Photon + Reduced plastocyanin + 0.00779213 prot_G00015 + 0.0145033 prot_G00082 + 0.00905254 prot_G00140 + 0.0101651 prot_G00275 + 0.0110078 prot_G00433 + 0.00904034 prot_G00725 + 0.0137037 prot_G01061 + 0.00888745 prot_G01092 + 0.01352 prot_G01126 + 0.0110085 prot_G01484 + 0.0261082 prot_G01590 + 0.0500043 prot_G01687 + 0.00296727 prot_P56768 + 0.00359532 prot_P56769 + 0.00648722 prot_P62090 -> Reduced ferredoxin + Oxidized plastocyanin  (chloroplast)
   Genes: ATSah_0_CG10220 and ATSah_0_CG10590 and ATSah_0_1G17180 and ATSah_0_1G37070 and ATSah_0_1G37990 and ATSah_0_1G50100 and ATSah_0_2G46910 and ATSah_0_3G25290 and ATSah_0_4G13720 and ATSah_0_4G20600 and ATSah_0_4G37200 and ATSah_0_5G62160 and AtCg00510 and AtCg00630 and AtCg01060
   KEGG R09542; MetaNetX MNXR112961

143. Mehler reaction, oxygen reduction from PSI (O2redPSI_h_EXP_19), EC 1.97.1.12
   O2, oxygen + Reduced ferredoxin + 0.00779213 prot_G00015 + 0.0145033 prot_G00082 + 0.00905254 prot_G00140 + 0.0101651 prot_G00275 + 0.0110078 prot_G00433 + 0.00904034 prot_G00725 + 0.0137037 prot_G01061 + 0.00888745 prot_G01092 + 0.01352 prot_G01126 + 0.0110085 prot_G01484 + 0.0261082 prot_G01590 + 0.0500043 prot_G01671 + 0.00296727 prot_P56768 + 0.00359532 prot_P56769 + 0.00648722 prot_P62090 -> Oxidized ferredoxin + Superoxide  (chloroplast)
   Genes: ATSah_0_CG10220 and ATSah_0_CG10510 and ATSah_0_1G17180 and ATSah_0_1G37070 and ATSah_0_1G37990 and ATSah_0_1G50100 and ATSah_0_2G46910 and ATSah_0_3G25290 and ATSah_0_4G13720 and ATSah_0_4G20600 and ATSah_0_4G37200 and ATSah_0_5G62160 and AtCg00510 and AtCg00630 and AtCg01060

144. photosystem I (PSI_h_EXP_19), EC 1.97.1.12
   Oxidized ferredoxin + Photon + Reduced plastocyanin + 0.00779213 prot_G00015 + 0.0145033 prot_G00082 + 0.00905254 prot_G00140 + 0.0101651 prot_G00275 + 0.0110078 prot_G00433 + 0.00904034 prot_G00725 + 0.0137037 prot_G01061 + 0.00888745 prot_G01092 + 0.01352 prot_G01126 + 0.0110085 prot_G01484 + 0.0261082 prot_G01590 + 0.0500043 prot_G01671 + 0.00296727 prot_P56768 + 0.00359532 prot_P56769 + 0.00648722 prot_P62090 -> Reduced ferredoxin + Oxidized plastocyanin  (chloroplast)
   Genes: ATSah_0_CG10220 and ATSah_0_CG10510 and ATSah_0_1G17180 and ATSah_0_1G37070 and ATSah_0_1G37990 and ATSah_0_1G50100 and ATSah_0_2G46910 and ATSah_0_3G25290 and ATSah_0_4G13720 and ATSah_0_4G20600 and ATSah_0_4G37200 and ATSah_0_5G62160 and AtCg00510 and AtCg00630 and AtCg01060
   KEGG R09542; MetaNetX MNXR112961

145. Mehler reaction, oxygen reduction from PSI (O2redPSI_h_EXP_2), EC 1.97.1.12
   O2, oxygen + Reduced ferredoxin + 0.00779213 prot_G00015 + 0.0145033 prot_G00082 + 0.00905254 prot_G00140 + 0.0101651 prot_G00275 + 0.0110078 prot_G00433 + 0.00904034 prot_G00725 + 0.0137037 prot_G01061 + 0.00888745 prot_G01092 + 0.01352 prot_G01126 + 0.0110085 prot_G01484 + 0.0500043 prot_G01580 + 0.0496691 prot_G01676 + 0.00296727 prot_P56768 + 0.00359532 prot_P56769 + 0.00648722 prot_P62090 -> Oxidized ferredoxin + Superoxide  (chloroplast)
   Genes: ATSah_0_CG10640 and ATSah_0_CG10690 and ATSah_0_1G17180 and ATSah_0_1G37070 and ATSah_0_1G37990 and ATSah_0_1G50100 and ATSah_0_2G46910 and ATSah_0_3G25290 and ATSah_0_4G13720 and ATSah_0_4G20600 and ATSah_0_4G37200 and ATSah_0_5G62160 and AtCg00510 and AtCg00630 and AtCg01060

146. photosystem I (PSI_h_EXP_2), EC 1.97.1.12
   Oxidized ferredoxin + Photon + Reduced plastocyanin + 0.00779213 prot_G00015 + 0.0145033 prot_G00082 + 0.00905254 prot_G00140 + 0.0101651 prot_G00275 + 0.0110078 prot_G00433 + 0.00904034 prot_G00725 + 0.0137037 prot_G01061 + 0.00888745 prot_G01092 + 0.01352 prot_G01126 + 0.0110085 prot_G01484 + 0.0500043 prot_G01580 + 0.0496691 prot_G01676 + 0.00296727 prot_P56768 + 0.00359532 prot_P56769 + 0.00648722 prot_P62090 -> Reduced ferredoxin + Oxidized plastocyanin  (chloroplast)
   Genes: ATSah_0_CG10640 and ATSah_0_CG10690 and ATSah_0_1G17180 and ATSah_0_1G37070 and ATSah_0_1G37990 and ATSah_0_1G50100 and ATSah_0_2G46910 and ATSah_0_3G25290 and ATSah_0_4G13720 and ATSah_0_4G20600 and ATSah_0_4G37200 and ATSah_0_5G62160 and AtCg00510 and AtCg00630 and AtCg01060
   KEGG R09542; MetaNetX MNXR112961

147. Mehler reaction, oxygen reduction from PSI (O2redPSI_h_EXP_20), EC 1.97.1.12
   O2, oxygen + Reduced ferredoxin + 0.00779213 prot_G00015 + 0.00908125 prot_G00019 + 0.0145033 prot_G00082 + 0.00905254 prot_G00140 + 0.0101651 prot_G00275 + 0.0110078 prot_G00433 + 0.0137037 prot_G01061 + 0.00888745 prot_G01092 + 0.01352 prot_G01126 + 0.0110085 prot_G01484 + 0.0500043 prot_G01580 + 0.0496691 prot_G01653 + 0.00296727 prot_P56768 + 0.00359532 prot_P56769 + 0.00648722 prot_P62090 -> Oxidized ferredoxin + Superoxide  (chloroplast)
   Genes: ATSah_0_CG10680 and ATSah_0_CG10690 and ATSah_0_1G17180 and ATSah_0_1G37070 and ATSah_0_1G37990 and ATSah_0_1G47530 and ATSah_0_1G50100 and ATSah_0_2G46910 and ATSah_0_4G13720 and ATSah_0_4G20600 and ATSah_0_4G37200 and ATSah_0_5G62160 and AtCg00510 and AtCg00630 and AtCg01060

148. photosystem I (PSI_h_EXP_20), EC 1.97.1.12
   Oxidized ferredoxin + Photon + Reduced plastocyanin + 0.00779213 prot_G00015 + 0.00908125 prot_G00019 + 0.0145033 prot_G00082 + 0.00905254 prot_G00140 + 0.0101651 prot_G00275 + 0.0110078 prot_G00433 + 0.0137037 prot_G01061 + 0.00888745 prot_G01092 + 0.01352 prot_G01126 + 0.0110085 prot_G01484 + 0.0500043 prot_G01580 + 0.0496691 prot_G01653 + 0.00296727 prot_P56768 + 0.00359532 prot_P56769 + 0.00648722 prot_P62090 -> Reduced ferredoxin + Oxidized plastocyanin  (chloroplast)
   Genes: ATSah_0_CG10680 and ATSah_0_CG10690 and ATSah_0_1G17180 and ATSah_0_1G37070 and ATSah_0_1G37990 and ATSah_0_1G47530 and ATSah_0_1G50100 and ATSah_0_2G46910 and ATSah_0_4G13720 and ATSah_0_4G20600 and ATSah_0_4G37200 and ATSah_0_5G62160 and AtCg00510 and AtCg00630 and AtCg01060
   KEGG R09542; MetaNetX MNXR112961

149. Mehler reaction, oxygen reduction from PSI (O2redPSI_h_EXP_21), EC 1.97.1.12
   O2, oxygen + Reduced ferredoxin + 0.00779213 prot_G00015 + 0.00908125 prot_G00019 + 0.0145033 prot_G00082 + 0.00905254 prot_G00140 + 0.0101651 prot_G00275 + 0.0110078 prot_G00433 + 0.0137037 prot_G01061 + 0.00888745 prot_G01092 + 0.01352 prot_G01126 + 0.0110085 prot_G01484 + 0.0496691 prot_G01653 + 0.0500043 prot_G01688 + 0.00296727 prot_P56768 + 0.00359532 prot_P56769 + 0.00648722 prot_P62090 -> Oxidized ferredoxin + Superoxide  (chloroplast)
   Genes: ATSah_0_CG10650 and ATSah_0_CG10680 and ATSah_0_1G17180 and ATSah_0_1G37070 and ATSah_0_1G37990 and ATSah_0_1G47530 and ATSah_0_1G50100 and ATSah_0_2G46910 and ATSah_0_4G13720 and ATSah_0_4G20600 and ATSah_0_4G37200 and ATSah_0_5G62160 and AtCg00510 and AtCg00630 and AtCg01060

150. photosystem I (PSI_h_EXP_21), EC 1.97.1.12
   Oxidized ferredoxin + Photon + Reduced plastocyanin + 0.00779213 prot_G00015 + 0.00908125 prot_G00019 + 0.0145033 prot_G00082 + 0.00905254 prot_G00140 + 0.0101651 prot_G00275 + 0.0110078 prot_G00433 + 0.0137037 prot_G01061 + 0.00888745 prot_G01092 + 0.01352 prot_G01126 + 0.0110085 prot_G01484 + 0.0496691 prot_G01653 + 0.0500043 prot_G01688 + 0.00296727 prot_P56768 + 0.00359532 prot_P56769 + 0.00648722 prot_P62090 -> Reduced ferredoxin + Oxidized plastocyanin  (chloroplast)
   Genes: ATSah_0_CG10650 and ATSah_0_CG10680 and ATSah_0_1G17180 and ATSah_0_1G37070 and ATSah_0_1G37990 and ATSah_0_1G47530 and ATSah_0_1G50100 and ATSah_0_2G46910 and ATSah_0_4G13720 and ATSah_0_4G20600 and ATSah_0_4G37200 and ATSah_0_5G62160 and AtCg00510 and AtCg00630 and AtCg01060
   KEGG R09542; MetaNetX MNXR112961

151. Mehler reaction, oxygen reduction from PSI (O2redPSI_h_EXP_22), EC 1.97.1.12
   O2, oxygen + Reduced ferredoxin + 0.00779213 prot_G00015 + 0.00908125 prot_G00019 + 0.0145033 prot_G00082 + 0.00905254 prot_G00140 + 0.0101651 prot_G00275 + 0.0110078 prot_G00433 + 0.0137037 prot_G01061 + 0.00888745 prot_G01092 + 0.01352 prot_G01126 + 0.0110085 prot_G01484 + 0.0500043 prot_G01580 + 0.0496691 prot_G01676 + 0.00296727 prot_P56768 + 0.00359532 prot_P56769 + 0.00648722 prot_P62090 -> Oxidized ferredoxin + Superoxide  (chloroplast)
   Genes: ATSah_0_CG10640 and ATSah_0_CG10690 and ATSah_0_1G17180 and ATSah_0_1G37070 and ATSah_0_1G37990 and ATSah_0_1G47530 and ATSah_0_1G50100 and ATSah_0_2G46910 and ATSah_0_4G13720 and ATSah_0_4G20600 and ATSah_0_4G37200 and ATSah_0_5G62160 and AtCg00510 and AtCg00630 and AtCg01060

152. photosystem I (PSI_h_EXP_22), EC 1.97.1.12
   Oxidized ferredoxin + Photon + Reduced plastocyanin + 0.00779213 prot_G00015 + 0.00908125 prot_G00019 + 0.0145033 prot_G00082 + 0.00905254 prot_G00140 + 0.0101651 prot_G00275 + 0.0110078 prot_G00433 + 0.0137037 prot_G01061 + 0.00888745 prot_G01092 + 0.01352 prot_G01126 + 0.0110085 prot_G01484 + 0.0500043 prot_G01580 + 0.0496691 prot_G01676 + 0.00296727 prot_P56768 + 0.00359532 prot_P56769 + 0.00648722 prot_P62090 -> Reduced ferredoxin + Oxidized plastocyanin  (chloroplast)
   Genes: ATSah_0_CG10640 and ATSah_0_CG10690 and ATSah_0_1G17180 and ATSah_0_1G37070 and ATSah_0_1G37990 and ATSah_0_1G47530 and ATSah_0_1G50100 and ATSah_0_2G46910 and ATSah_0_4G13720 and ATSah_0_4G20600 and ATSah_0_4G37200 and ATSah_0_5G62160 and AtCg00510 and AtCg00630 and AtCg01060
   KEGG R09542; MetaNetX MNXR112961

153. Mehler reaction, oxygen reduction from PSI (O2redPSI_h_EXP_23), EC 1.97.1.12
   O2, oxygen + Reduced ferredoxin + 0.00779213 prot_G00015 + 0.00908125 prot_G00019 + 0.0145033 prot_G00082 + 0.00905254 prot_G00140 + 0.0101651 prot_G00275 + 0.0110078 prot_G00433 + 0.0137037 prot_G01061 + 0.00888745 prot_G01092 + 0.01352 prot_G01126 + 0.0110085 prot_G01484 + 0.0496691 prot_G01676 + 0.0500043 prot_G01688 + 0.00296727 prot_P56768 + 0.00359532 prot_P56769 + 0.00648722 prot_P62090 -> Oxidized ferredoxin + Superoxide  (chloroplast)
   Genes: ATSah_0_CG10640 and ATSah_0_CG10650 and ATSah_0_1G17180 and ATSah_0_1G37070 and ATSah_0_1G37990 and ATSah_0_1G47530 and ATSah_0_1G50100 and ATSah_0_2G46910 and ATSah_0_4G13720 and ATSah_0_4G20600 and ATSah_0_4G37200 and ATSah_0_5G62160 and AtCg00510 and AtCg00630 and AtCg01060

154. photosystem I (PSI_h_EXP_23), EC 1.97.1.12
   Oxidized ferredoxin + Photon + Reduced plastocyanin + 0.00779213 prot_G00015 + 0.00908125 prot_G00019 + 0.0145033 prot_G00082 + 0.00905254 prot_G00140 + 0.0101651 prot_G00275 + 0.0110078 prot_G00433 + 0.0137037 prot_G01061 + 0.00888745 prot_G01092 + 0.01352 prot_G01126 + 0.0110085 prot_G01484 + 0.0496691 prot_G01676 + 0.0500043 prot_G01688 + 0.00296727 prot_P56768 + 0.00359532 prot_P56769 + 0.00648722 prot_P62090 -> Reduced ferredoxin + Oxidized plastocyanin  (chloroplast)
   Genes: ATSah_0_CG10640 and ATSah_0_CG10650 and ATSah_0_1G17180 and ATSah_0_1G37070 and ATSah_0_1G37990 and ATSah_0_1G47530 and ATSah_0_1G50100 and ATSah_0_2G46910 and ATSah_0_4G13720 and ATSah_0_4G20600 and ATSah_0_4G37200 and ATSah_0_5G62160 and AtCg00510 and AtCg00630 and AtCg01060
   KEGG R09542; MetaNetX MNXR112961

155. Mehler reaction, oxygen reduction from PSI (O2redPSI_h_EXP_24), EC 1.97.1.12
   O2, oxygen + Reduced ferredoxin + 0.00779213 prot_G00015 + 0.00908125 prot_G00019 + 0.0145033 prot_G00082 + 0.00905254 prot_G00140 + 0.0101651 prot_G00275 + 0.0110078 prot_G00433 + 0.0137037 prot_G01061 + 0.00888745 prot_G01092 + 0.01352 prot_G01126 + 0.0110085 prot_G01484 + 0.0496691 prot_G01653 + 0.0500043 prot_G01687 + 0.00296727 prot_P56768 + 0.00359532 prot_P56769 + 0.00648722 prot_P62090 -> Oxidized ferredoxin + Superoxide  (chloroplast)
   Genes: ATSah_0_CG10590 and ATSah_0_CG10680 and ATSah_0_1G17180 and ATSah_0_1G37070 and ATSah_0_1G37990 and ATSah_0_1G47530 and ATSah_0_1G50100 and ATSah_0_2G46910 and ATSah_0_4G13720 and ATSah_0_4G20600 and ATSah_0_4G37200 and ATSah_0_5G62160 and AtCg00510 and AtCg00630 and AtCg01060

156. photosystem I (PSI_h_EXP_24), EC 1.97.1.12
   Oxidized ferredoxin + Photon + Reduced plastocyanin + 0.00779213 prot_G00015 + 0.00908125 prot_G00019 + 0.0145033 prot_G00082 + 0.00905254 prot_G00140 + 0.0101651 prot_G00275 + 0.0110078 prot_G00433 + 0.0137037 prot_G01061 + 0.00888745 prot_G01092 + 0.01352 prot_G01126 + 0.0110085 prot_G01484 + 0.0496691 prot_G01653 + 0.0500043 prot_G01687 + 0.00296727 prot_P56768 + 0.00359532 prot_P56769 + 0.00648722 prot_P62090 -> Reduced ferredoxin + Oxidized plastocyanin  (chloroplast)
   Genes: ATSah_0_CG10590 and ATSah_0_CG10680 and ATSah_0_1G17180 and ATSah_0_1G37070 and ATSah_0_1G37990 and ATSah_0_1G47530 and ATSah_0_1G50100 and ATSah_0_2G46910 and ATSah_0_4G13720 and ATSah_0_4G20600 and ATSah_0_4G37200 and ATSah_0_5G62160 and AtCg00510 and AtCg00630 and AtCg01060
   KEGG R09542; MetaNetX MNXR112961

157. Mehler reaction, oxygen reduction from PSI (O2redPSI_h_EXP_25), EC 1.97.1.12
   O2, oxygen + Reduced ferredoxin + 0.00779213 prot_G00015 + 0.00908125 prot_G00019 + 0.0145033 prot_G00082 + 0.00905254 prot_G00140 + 0.0101651 prot_G00275 + 0.0110078 prot_G00433 + 0.0137037 prot_G01061 + 0.00888745 prot_G01092 + 0.01352 prot_G01126 + 0.0110085 prot_G01484 + 0.0500043 prot_G01580 + 0.0496691 prot_G01728 + 0.00296727 prot_P56768 + 0.00359532 prot_P56769 + 0.00648722 prot_P62090 -> Oxidized ferredoxin + Superoxide  (chloroplast)
   Genes: ATSah_0_CG10580 and ATSah_0_CG10690 and ATSah_0_1G17180 and ATSah_0_1G37070 and ATSah_0_1G37990 and ATSah_0_1G47530 and ATSah_0_1G50100 and ATSah_0_2G46910 and ATSah_0_4G13720 and ATSah_0_4G20600 and ATSah_0_4G37200 and ATSah_0_5G62160 and AtCg00510 and AtCg00630 and AtCg01060

158. photosystem I (PSI_h_EXP_25), EC 1.97.1.12
   Oxidized ferredoxin + Photon + Reduced plastocyanin + 0.00779213 prot_G00015 + 0.00908125 prot_G00019 + 0.0145033 prot_G00082 + 0.00905254 prot_G00140 + 0.0101651 prot_G00275 + 0.0110078 prot_G00433 + 0.0137037 prot_G01061 + 0.00888745 prot_G01092 + 0.01352 prot_G01126 + 0.0110085 prot_G01484 + 0.0500043 prot_G01580 + 0.0496691 prot_G01728 + 0.00296727 prot_P56768 + 0.00359532 prot_P56769 + 0.00648722 prot_P62090 -> Reduced ferredoxin + Oxidized plastocyanin  (chloroplast)
   Genes: ATSah_0_CG10580 and ATSah_0_CG10690 and ATSah_0_1G17180 and ATSah_0_1G37070 and ATSah_0_1G37990 and ATSah_0_1G47530 and ATSah_0_1G50100 and ATSah_0_2G46910 and ATSah_0_4G13720 and ATSah_0_4G20600 and ATSah_0_4G37200 and ATSah_0_5G62160 and AtCg00510 and AtCg00630 and AtCg01060
   KEGG R09542; MetaNetX MNXR112961

159. Mehler reaction, oxygen reduction from PSI (O2redPSI_h_EXP_26), EC 1.97.1.12
   O2, oxygen + Reduced ferredoxin + 0.00779213 prot_G00015 + 0.00908125 prot_G00019 + 0.0145033 prot_G00082 + 0.00905254 prot_G00140 + 0.0101651 prot_G00275 + 0.0110078 prot_G00433 + 0.0137037 prot_G01061 + 0.00888745 prot_G01092 + 0.01352 prot_G01126 + 0.0110085 prot_G01484 + 0.0496691 prot_G01676 + 0.0500043 prot_G01687 + 0.00296727 prot_P56768 + 0.00359532 prot_P56769 + 0.00648722 prot_P62090 -> Oxidized ferredoxin + Superoxide  (chloroplast)
   Genes: ATSah_0_CG10590 and ATSah_0_CG10640 and ATSah_0_1G17180 and ATSah_0_1G37070 and ATSah_0_1G37990 and ATSah_0_1G47530 and ATSah_0_1G50100 and ATSah_0_2G46910 and ATSah_0_4G13720 and ATSah_0_4G20600 and ATSah_0_4G37200 and ATSah_0_5G62160 and AtCg00510 and AtCg00630 and AtCg01060

160. photosystem I (PSI_h_EXP_26), EC 1.97.1.12
   Oxidized ferredoxin + Photon + Reduced plastocyanin + 0.00779213 prot_G00015 + 0.00908125 prot_G00019 + 0.0145033 prot_G00082 + 0.00905254 prot_G00140 + 0.0101651 prot_G00275 + 0.0110078 prot_G00433 + 0.0137037 prot_G01061 + 0.00888745 prot_G01092 + 0.01352 prot_G01126 + 0.0110085 prot_G01484 + 0.0496691 prot_G01676 + 0.0500043 prot_G01687 + 0.00296727 prot_P56768 + 0.00359532 prot_P56769 + 0.00648722 prot_P62090 -> Reduced ferredoxin + Oxidized plastocyanin  (chloroplast)
   Genes: ATSah_0_CG10590 and ATSah_0_CG10640 and ATSah_0_1G17180 and ATSah_0_1G37070 and ATSah_0_1G37990 and ATSah_0_1G47530 and ATSah_0_1G50100 and ATSah_0_2G46910 and ATSah_0_4G13720 and ATSah_0_4G20600 and ATSah_0_4G37200 and ATSah_0_5G62160 and AtCg00510 and AtCg00630 and AtCg01060
   KEGG R09542; MetaNetX MNXR112961

161. Mehler reaction, oxygen reduction from PSI (O2redPSI_h_EXP_27), EC 1.97.1.12
   O2, oxygen + Reduced ferredoxin + 0.00779213 prot_G00015 + 0.00908125 prot_G00019 + 0.0145033 prot_G00082 + 0.00905254 prot_G00140 + 0.0101651 prot_G00275 + 0.0110078 prot_G00433 + 0.0137037 prot_G01061 + 0.00888745 prot_G01092 + 0.01352 prot_G01126 + 0.0110085 prot_G01484 + 0.0500043 prot_G01688 + 0.0496691 prot_G01728 + 0.00296727 prot_P56768 + 0.00359532 prot_P56769 + 0.00648722 prot_P62090 -> Oxidized ferredoxin + Superoxide  (chloroplast)
   Genes: ATSah_0_CG10580 and ATSah_0_CG10650 and ATSah_0_1G17180 and ATSah_0_1G37070 and ATSah_0_1G37990 and ATSah_0_1G47530 and ATSah_0_1G50100 and ATSah_0_2G46910 and ATSah_0_4G13720 and ATSah_0_4G20600 and ATSah_0_4G37200 and ATSah_0_5G62160 and AtCg00510 and AtCg00630 and AtCg01060

162. photosystem I (PSI_h_EXP_27), EC 1.97.1.12
   Oxidized ferredoxin + Photon + Reduced plastocyanin + 0.00779213 prot_G00015 + 0.00908125 prot_G00019 + 0.0145033 prot_G00082 + 0.00905254 prot_G00140 + 0.0101651 prot_G00275 + 0.0110078 prot_G00433 + 0.0137037 prot_G01061 + 0.00888745 prot_G01092 + 0.01352 prot_G01126 + 0.0110085 prot_G01484 + 0.0500043 prot_G01688 + 0.0496691 prot_G01728 + 0.00296727 prot_P56768 + 0.00359532 prot_P56769 + 0.00648722 prot_P62090 -> Reduced ferredoxin + Oxidized plastocyanin  (chloroplast)
   Genes: ATSah_0_CG10580 and ATSah_0_CG10650 and ATSah_0_1G17180 and ATSah_0_1G37070 and ATSah_0_1G37990 and ATSah_0_1G47530 and ATSah_0_1G50100 and ATSah_0_2G46910 and ATSah_0_4G13720 and ATSah_0_4G20600 and ATSah_0_4G37200 and ATSah_0_5G62160 and AtCg00510 and AtCg00630 and AtCg01060
   KEGG R09542; MetaNetX MNXR112961

163. Mehler reaction, oxygen reduction from PSI (O2redPSI_h_EXP_28), EC 1.97.1.12
   O2, oxygen + Reduced ferredoxin + 0.00779213 prot_G00015 + 0.00908125 prot_G00019 + 0.0145033 prot_G00082 + 0.00905254 prot_G00140 + 0.0101651 prot_G00275 + 0.0110078 prot_G00433 + 0.0137037 prot_G01061 + 0.00888745 prot_G01092 + 0.01352 prot_G01126 + 0.0110085 prot_G01484 + 0.0496691 prot_G01653 + 0.0500043 prot_G01671 + 0.00296727 prot_P56768 + 0.00359532 prot_P56769 + 0.00648722 prot_P62090 -> Oxidized ferredoxin + Superoxide  (chloroplast)
   Genes: ATSah_0_CG10510 and ATSah_0_CG10680 and ATSah_0_1G17180 and ATSah_0_1G37070 and ATSah_0_1G37990 and ATSah_0_1G47530 and ATSah_0_1G50100 and ATSah_0_2G46910 and ATSah_0_4G13720 and ATSah_0_4G20600 and ATSah_0_4G37200 and ATSah_0_5G62160 and AtCg00510 and AtCg00630 and AtCg01060

164. photosystem I (PSI_h_EXP_28), EC 1.97.1.12
   Oxidized ferredoxin + Photon + Reduced plastocyanin + 0.00779213 prot_G00015 + 0.00908125 prot_G00019 + 0.0145033 prot_G00082 + 0.00905254 prot_G00140 + 0.0101651 prot_G00275 + 0.0110078 prot_G00433 + 0.0137037 prot_G01061 + 0.00888745 prot_G01092 + 0.01352 prot_G01126 + 0.0110085 prot_G01484 + 0.0496691 prot_G01653 + 0.0500043 prot_G01671 + 0.00296727 prot_P56768 + 0.00359532 prot_P56769 + 0.00648722 prot_P62090 -> Reduced ferredoxin + Oxidized plastocyanin  (chloroplast)
   Genes: ATSah_0_CG10510 and ATSah_0_CG10680 and ATSah_0_1G17180 and ATSah_0_1G37070 and ATSah_0_1G37990 and ATSah_0_1G47530 and ATSah_0_1G50100 and ATSah_0_2G46910 and ATSah_0_4G13720 and ATSah_0_4G20600 and ATSah_0_4G37200 and ATSah_0_5G62160 and AtCg00510 and AtCg00630 and AtCg01060
   KEGG R09542; MetaNetX MNXR112961

165. Mehler reaction, oxygen reduction from PSI (O2redPSI_h_EXP_29), EC 1.97.1.12
   O2, oxygen + Reduced ferredoxin + 0.00779213 prot_G00015 + 0.00908125 prot_G00019 + 0.0145033 prot_G00082 + 0.00905254 prot_G00140 + 0.0101651 prot_G00275 + 0.0110078 prot_G00433 + 0.0137037 prot_G01061 + 0.00888745 prot_G01092 + 0.01352 prot_G01126 + 0.0110085 prot_G01484 + 0.0496691 prot_G01578 + 0.0500043 prot_G01580 + 0.00296727 prot_P56768 + 0.00359532 prot_P56769 + 0.00648722 prot_P62090 -> Oxidized ferredoxin + Superoxide  (chloroplast)
   Genes: ATSah_0_CG10500 and ATSah_0_CG10690 and ATSah_0_1G17180 and ATSah_0_1G37070 and ATSah_0_1G37990 and ATSah_0_1G47530 and ATSah_0_1G50100 and ATSah_0_2G46910 and ATSah_0_4G13720 and ATSah_0_4G20600 and ATSah_0_4G37200 and ATSah_0_5G62160 and AtCg00510 and AtCg00630 and AtCg01060

166. photosystem I (PSI_h_EXP_29), EC 1.97.1.12
   Oxidized ferredoxin + Photon + Reduced plastocyanin + 0.00779213 prot_G00015 + 0.00908125 prot_G00019 + 0.0145033 prot_G00082 + 0.00905254 prot_G00140 + 0.0101651 prot_G00275 + 0.0110078 prot_G00433 + 0.0137037 prot_G01061 + 0.00888745 prot_G01092 + 0.01352 prot_G01126 + 0.0110085 prot_G01484 + 0.0496691 prot_G01578 + 0.0500043 prot_G01580 + 0.00296727 prot_P56768 + 0.00359532 prot_P56769 + 0.00648722 prot_P62090 -> Reduced ferredoxin + Oxidized plastocyanin  (chloroplast)
   Genes: ATSah_0_CG10500 and ATSah_0_CG10690 and ATSah_0_1G17180 and ATSah_0_1G37070 and ATSah_0_1G37990 and ATSah_0_1G47530 and ATSah_0_1G50100 and ATSah_0_2G46910 and ATSah_0_4G13720 and ATSah_0_4G20600 and ATSah_0_4G37200 and ATSah_0_5G62160 and AtCg00510 and AtCg00630 and AtCg01060
   KEGG R09542; MetaNetX MNXR112961

167. Mehler reaction, oxygen reduction from PSI (O2redPSI_h_EXP_3), EC 1.97.1.12
   O2, oxygen + Reduced ferredoxin + 0.00779213 prot_G00015 + 0.0145033 prot_G00082 + 0.00905254 prot_G00140 + 0.0101651 prot_G00275 + 0.0110078 prot_G00433 + 0.00904034 prot_G00725 + 0.0137037 prot_G01061 + 0.00888745 prot_G01092 + 0.01352 prot_G01126 + 0.0110085 prot_G01484 + 0.0496691 prot_G01676 + 0.0500043 prot_G01688 + 0.00296727 prot_P56768 + 0.00359532 prot_P56769 + 0.00648722 prot_P62090 -> Oxidized ferredoxin + Superoxide  (chloroplast)
   Genes: ATSah_0_CG10640 and ATSah_0_CG10650 and ATSah_0_1G17180 and ATSah_0_1G37070 and ATSah_0_1G37990 and ATSah_0_1G50100 and ATSah_0_2G46910 and ATSah_0_3G25290 and ATSah_0_4G13720 and ATSah_0_4G20600 and ATSah_0_4G37200 and ATSah_0_5G62160 and AtCg00510 and AtCg00630 and AtCg01060

168. photosystem I (PSI_h_EXP_3), EC 1.97.1.12
   Oxidized ferredoxin + Photon + Reduced plastocyanin + 0.00779213 prot_G00015 + 0.0145033 prot_G00082 + 0.00905254 prot_G00140 + 0.0101651 prot_G00275 + 0.0110078 prot_G00433 + 0.00904034 prot_G00725 + 0.0137037 prot_G01061 + 0.00888745 prot_G01092 + 0.01352 prot_G01126 + 0.0110085 prot_G01484 + 0.0496691 prot_G01676 + 0.0500043 prot_G01688 + 0.00296727 prot_P56768 + 0.00359532 prot_P56769 + 0.00648722 prot_P62090 -> Reduced ferredoxin + Oxidized plastocyanin  (chloroplast)
   Genes: ATSah_0_CG10640 and ATSah_0_CG10650 and ATSah_0_1G17180 and ATSah_0_1G37070 and ATSah_0_1G37990 and ATSah_0_1G50100 and ATSah_0_2G46910 and ATSah_0_3G25290 and ATSah_0_4G13720 and ATSah_0_4G20600 and ATSah_0_4G37200 and ATSah_0_5G62160 and AtCg00510 and AtCg00630 and AtCg01060
   KEGG R09542; MetaNetX MNXR112961

169. Mehler reaction, oxygen reduction from PSI (O2redPSI_h_EXP_30), EC 1.97.1.12
   O2, oxygen + Reduced ferredoxin + 0.00779213 prot_G00015 + 0.00908125 prot_G00019 + 0.0145033 prot_G00082 + 0.00905254 prot_G00140 + 0.0101651 prot_G00275 + 0.0110078 prot_G00433 + 0.0137037 prot_G01061 + 0.00888745 prot_G01092 + 0.01352 prot_G01126 + 0.0110085 prot_G01484 + 0.0500043 prot_G01687 + 0.0496691 prot_G01728 + 0.00296727 prot_P56768 + 0.00359532 prot_P56769 + 0.00648722 prot_P62090 -> Oxidized ferredoxin + Superoxide  (chloroplast)
   Genes: ATSah_0_CG10580 and ATSah_0_CG10590 and ATSah_0_1G17180 and ATSah_0_1G37070 and ATSah_0_1G37990 and ATSah_0_1G47530 and ATSah_0_1G50100 and ATSah_0_2G46910 and ATSah_0_4G13720 and ATSah_0_4G20600 and ATSah_0_4G37200 and ATSah_0_5G62160 and AtCg00510 and AtCg00630 and AtCg01060

170. photosystem I (PSI_h_EXP_30), EC 1.97.1.12
   Oxidized ferredoxin + Photon + Reduced plastocyanin + 0.00779213 prot_G00015 + 0.00908125 prot_G00019 + 0.0145033 prot_G00082 + 0.00905254 prot_G00140 + 0.0101651 prot_G00275 + 0.0110078 prot_G00433 + 0.0137037 prot_G01061 + 0.00888745 prot_G01092 + 0.01352 prot_G01126 + 0.0110085 prot_G01484 + 0.0500043 prot_G01687 + 0.0496691 prot_G01728 + 0.00296727 prot_P56768 + 0.00359532 prot_P56769 + 0.00648722 prot_P62090 -> Reduced ferredoxin + Oxidized plastocyanin  (chloroplast)
   Genes: ATSah_0_CG10580 and ATSah_0_CG10590 and ATSah_0_1G17180 and ATSah_0_1G37070 and ATSah_0_1G37990 and ATSah_0_1G47530 and ATSah_0_1G50100 and ATSah_0_2G46910 and ATSah_0_4G13720 and ATSah_0_4G20600 and ATSah_0_4G37200 and ATSah_0_5G62160 and AtCg00510 and AtCg00630 and AtCg01060
   KEGG R09542; MetaNetX MNXR112961

171. Mehler reaction, oxygen reduction from PSI (O2redPSI_h_EXP_31), EC 1.97.1.12
   O2, oxygen + Reduced ferredoxin + 0.00779213 prot_G00015 + 0.00908125 prot_G00019 + 0.0145033 prot_G00082 + 0.00905254 prot_G00140 + 0.0101651 prot_G00275 + 0.0110078 prot_G00433 + 0.0137037 prot_G01061 + 0.00888745 prot_G01092 + 0.01352 prot_G01126 + 0.0110085 prot_G01484 + 0.0500043 prot_G01671 + 0.0496691 prot_G01676 + 0.00296727 prot_P56768 + 0.00359532 prot_P56769 + 0.00648722 prot_P62090 -> Oxidized ferredoxin + Superoxide  (chloroplast)
   Genes: ATSah_0_CG10510 and ATSah_0_CG10640 and ATSah_0_1G17180 and ATSah_0_1G37070 and ATSah_0_1G37990 and ATSah_0_1G47530 and ATSah_0_1G50100 and ATSah_0_2G46910 and ATSah_0_4G13720 and ATSah_0_4G20600 and ATSah_0_4G37200 and ATSah_0_5G62160 and AtCg00510 and AtCg00630 and AtCg01060

172. photosystem I (PSI_h_EXP_31), EC 1.97.1.12
   Oxidized ferredoxin + Photon + Reduced plastocyanin + 0.00779213 prot_G00015 + 0.00908125 prot_G00019 + 0.0145033 prot_G00082 + 0.00905254 prot_G00140 + 0.0101651 prot_G00275 + 0.0110078 prot_G00433 + 0.0137037 prot_G01061 + 0.00888745 prot_G01092 + 0.01352 prot_G01126 + 0.0110085 prot_G01484 + 0.0500043 prot_G01671 + 0.0496691 prot_G01676 + 0.00296727 prot_P56768 + 0.00359532 prot_P56769 + 0.00648722 prot_P62090 -> Reduced ferredoxin + Oxidized plastocyanin  (chloroplast)
   Genes: ATSah_0_CG10510 and ATSah_0_CG10640 and ATSah_0_1G17180 and ATSah_0_1G37070 and ATSah_0_1G37990 and ATSah_0_1G47530 and ATSah_0_1G50100 and ATSah_0_2G46910 and ATSah_0_4G13720 and ATSah_0_4G20600 and ATSah_0_4G37200 and ATSah_0_5G62160 and AtCg00510 and AtCg00630 and AtCg01060
   KEGG R09542; MetaNetX MNXR112961

173. Mehler reaction, oxygen reduction from PSI (O2redPSI_h_EXP_32), EC 1.97.1.12
   O2, oxygen + Reduced ferredoxin + 0.00779213 prot_G00015 + 0.00908125 prot_G00019 + 0.0145033 prot_G00082 + 0.00905254 prot_G00140 + 0.0101651 prot_G00275 + 0.0110078 prot_G00433 + 0.0137037 prot_G01061 + 0.00888745 prot_G01092 + 0.01352 prot_G01126 + 0.0110085 prot_G01484 + 0.0496691 prot_G01578 + 0.0500043 prot_G01688 + 0.00296727 prot_P56768 + 0.00359532 prot_P56769 + 0.00648722 prot_P62090 -> Oxidized ferredoxin + Superoxide  (chloroplast)
   Genes: ATSah_0_CG10500 and ATSah_0_CG10650 and ATSah_0_1G17180 and ATSah_0_1G37070 and ATSah_0_1G37990 and ATSah_0_1G47530 and ATSah_0_1G50100 and ATSah_0_2G46910 and ATSah_0_4G13720 and ATSah_0_4G20600 and ATSah_0_4G37200 and ATSah_0_5G62160 and AtCg00510 and AtCg00630 and AtCg01060

174. photosystem I (PSI_h_EXP_32), EC 1.97.1.12
   Oxidized ferredoxin + Photon + Reduced plastocyanin + 0.00779213 prot_G00015 + 0.00908125 prot_G00019 + 0.0145033 prot_G00082 + 0.00905254 prot_G00140 + 0.0101651 prot_G00275 + 0.0110078 prot_G00433 + 0.0137037 prot_G01061 + 0.00888745 prot_G01092 + 0.01352 prot_G01126 + 0.0110085 prot_G01484 + 0.0496691 prot_G01578 + 0.0500043 prot_G01688 + 0.00296727 prot_P56768 + 0.00359532 prot_P56769 + 0.00648722 prot_P62090 -> Reduced ferredoxin + Oxidized plastocyanin  (chloroplast)
   Genes: ATSah_0_CG10500 and ATSah_0_CG10650 and ATSah_0_1G17180 and ATSah_0_1G37070 and ATSah_0_1G37990 and ATSah_0_1G47530 and ATSah_0_1G50100 and ATSah_0_2G46910 and ATSah_0_4G13720 and ATSah_0_4G20600 and ATSah_0_4G37200 and ATSah_0_5G62160 and AtCg00510 and AtCg00630 and AtCg01060
   KEGG R09542; MetaNetX MNXR112961

175. Mehler reaction, oxygen reduction from PSI (O2redPSI_h_EXP_33), EC 1.97.1.12
   O2, oxygen + Reduced ferredoxin + 0.00779213 prot_G00015 + 0.00908125 prot_G00019 + 0.0145033 prot_G00082 + 0.00905254 prot_G00140 + 0.0101651 prot_G00275 + 0.0110078 prot_G00433 + 0.0137037 prot_G01061 + 0.00888745 prot_G01092 + 0.01352 prot_G01126 + 0.0110085 prot_G01484 + 0.0500043 prot_G01671 + 0.0496691 prot_G01728 + 0.00296727 prot_P56768 + 0.00359532 prot_P56769 + 0.00648722 prot_P62090 -> Oxidized ferredoxin + Superoxide  (chloroplast)
   Genes: ATSah_0_CG10510 and ATSah_0_CG10580 and ATSah_0_1G17180 and ATSah_0_1G37070 and ATSah_0_1G37990 and ATSah_0_1G47530 and ATSah_0_1G50100 and ATSah_0_2G46910 and ATSah_0_4G13720 and ATSah_0_4G20600 and ATSah_0_4G37200 and ATSah_0_5G62160 and AtCg00510 and AtCg00630 and AtCg01060

176. photosystem I (PSI_h_EXP_33), EC 1.97.1.12
   Oxidized ferredoxin + Photon + Reduced plastocyanin + 0.00779213 prot_G00015 + 0.00908125 prot_G00019 + 0.0145033 prot_G00082 + 0.00905254 prot_G00140 + 0.0101651 prot_G00275 + 0.0110078 prot_G00433 + 0.0137037 prot_G01061 + 0.00888745 prot_G01092 + 0.01352 prot_G01126 + 0.0110085 prot_G01484 + 0.0500043 prot_G01671 + 0.0496691 prot_G01728 + 0.00296727 prot_P56768 + 0.00359532 prot_P56769 + 0.00648722 prot_P62090 -> Reduced ferredoxin + Oxidized plastocyanin  (chloroplast)
   Genes: ATSah_0_CG10510 and ATSah_0_CG10580 and ATSah_0_1G17180 and ATSah_0_1G37070 and ATSah_0_1G37990 and ATSah_0_1G47530 and ATSah_0_1G50100 and ATSah_0_2G46910 and ATSah_0_4G13720 and ATSah_0_4G20600 and ATSah_0_4G37200 and ATSah_0_5G62160 and AtCg00510 and AtCg00630 and AtCg01060
   KEGG R09542; MetaNetX MNXR112961

177. Mehler reaction, oxygen reduction from PSI (O2redPSI_h_EXP_34), EC 1.97.1.12
   O2, oxygen + Reduced ferredoxin + 0.00779213 prot_G00015 + 0.00908125 prot_G00019 + 0.0145033 prot_G00082 + 0.00905254 prot_G00140 + 0.0101651 prot_G00275 + 0.0110078 prot_G00433 + 0.0137037 prot_G01061 + 0.00888745 prot_G01092 + 0.01352 prot_G01126 + 0.0110085 prot_G01484 + 0.0496691 prot_G01578 + 0.0500043 prot_G01687 + 0.00296727 prot_P56768 + 0.00359532 prot_P56769 + 0.00648722 prot_P62090 -> Oxidized ferredoxin + Superoxide  (chloroplast)
   Genes: ATSah_0_CG10500 and ATSah_0_CG10590 and ATSah_0_1G17180 and ATSah_0_1G37070 and ATSah_0_1G37990 and ATSah_0_1G47530 and ATSah_0_1G50100 and ATSah_0_2G46910 and ATSah_0_4G13720 and ATSah_0_4G20600 and ATSah_0_4G37200 and ATSah_0_5G62160 and AtCg00510 and AtCg00630 and AtCg01060

178. photosystem I (PSI_h_EXP_34), EC 1.97.1.12
   Oxidized ferredoxin + Photon + Reduced plastocyanin + 0.00779213 prot_G00015 + 0.00908125 prot_G00019 + 0.0145033 prot_G00082 + 0.00905254 prot_G00140 + 0.0101651 prot_G00275 + 0.0110078 prot_G00433 + 0.0137037 prot_G01061 + 0.00888745 prot_G01092 + 0.01352 prot_G01126 + 0.0110085 prot_G01484 + 0.0496691 prot_G01578 + 0.0500043 prot_G01687 + 0.00296727 prot_P56768 + 0.00359532 prot_P56769 + 0.00648722 prot_P62090 -> Reduced ferredoxin + Oxidized plastocyanin  (chloroplast)
   Genes: ATSah_0_CG10500 and ATSah_0_CG10590 and ATSah_0_1G17180 and ATSah_0_1G37070 and ATSah_0_1G37990 and ATSah_0_1G47530 and ATSah_0_1G50100 and ATSah_0_2G46910 and ATSah_0_4G13720 and ATSah_0_4G20600 and ATSah_0_4G37200 and ATSah_0_5G62160 and AtCg00510 and AtCg00630 and AtCg01060
   KEGG R09542; MetaNetX MNXR112961

179. Mehler reaction, oxygen reduction from PSI (O2redPSI_h_EXP_35), EC 1.97.1.12
   O2, oxygen + Reduced ferredoxin + 0.00779213 prot_G00015 + 0.00908125 prot_G00019 + 0.0145033 prot_G00082 + 0.00905254 prot_G00140 + 0.0101651 prot_G00275 + 0.0110078 prot_G00433 + 0.0137037 prot_G01061 + 0.00888745 prot_G01092 + 0.01352 prot_G01126 + 0.0110085 prot_G01484 + 0.0496691 prot_G01578 + 0.0500043 prot_G01671 + 0.00296727 prot_P56768 + 0.00359532 prot_P56769 + 0.00648722 prot_P62090 -> Oxidized ferredoxin + Superoxide  (chloroplast)
   Genes: ATSah_0_CG10500 and ATSah_0_CG10510 and ATSah_0_1G17180 and ATSah_0_1G37070 and ATSah_0_1G37990 and ATSah_0_1G47530 and ATSah_0_1G50100 and ATSah_0_2G46910 and ATSah_0_4G13720 and ATSah_0_4G20600 and ATSah_0_4G37200 and ATSah_0_5G62160 and AtCg00510 and AtCg00630 and AtCg01060

180. photosystem I (PSI_h_EXP_35), EC 1.97.1.12
   Oxidized ferredoxin + Photon + Reduced plastocyanin + 0.00779213 prot_G00015 + 0.00908125 prot_G00019 + 0.0145033 prot_G00082 + 0.00905254 prot_G00140 + 0.0101651 prot_G00275 + 0.0110078 prot_G00433 + 0.0137037 prot_G01061 + 0.00888745 prot_G01092 + 0.01352 prot_G01126 + 0.0110085 prot_G01484 + 0.0496691 prot_G01578 + 0.0500043 prot_G01671 + 0.00296727 prot_P56768 + 0.00359532 prot_P56769 + 0.00648722 prot_P62090 -> Reduced ferredoxin + Oxidized plastocyanin  (chloroplast)
   Genes: ATSah_0_CG10500 and ATSah_0_CG10510 and ATSah_0_1G17180 and ATSah_0_1G37070 and ATSah_0_1G37990 and ATSah_0_1G47530 and ATSah_0_1G50100 and ATSah_0_2G46910 and ATSah_0_4G13720 and ATSah_0_4G20600 and ATSah_0_4G37200 and ATSah_0_5G62160 and AtCg00510 and AtCg00630 and AtCg01060
   KEGG R09542; MetaNetX MNXR112961